ModelinRefCondition_sqdg183_9_12_15_c (bgoli/cbmpy-dev): tRNA charging
Organism: an organism or community that the file does not name
19 reactions.
The model file names no subsystems; reactions are grouped by the subsystem or pathway that their identifiers have in BiGG, VMH, KEGG or MetaCyc, so a group may be only a fragment of its pathway.

reaction | equation | compartment | EC | gene rule | PMID
Seryl-tRNA synthetase | ATP + L-Serine + tRNA(Ser) -> Diphosphate + AMP + L-Seryl-tRNA(Ser) | cytosol | 6.1.1.11 | - | -
Threonyl-tRNA synthetase | ATP + L-Threonine + tRNA(Thr) -> Diphosphate + AMP + L-Threonyl-tRNA(Thr) | cytosol | 6.1.1.3 | - | -
Prolyl-tRNA synthetase | ATP + L-Proline + tRNA(Pro) -> Diphosphate + AMP + L-Prolyl-tRNA(Pro) | cytosol | 6.1.1.15 | - | -
Tryptophanyl-tRNA synthetase | ATP + L-Tryptophan + tRNA(Trp) -> Diphosphate + AMP + L-Tryptophanyl-tRNA(Trp) | cytosol | 6.1.1.2 | - | -
Aspartyl-tRNA synthetase | ATP + L-Aspartate + tRNA(Asp) -> Diphosphate + AMP + L-Aspartyl-tRNA(Asp) | cytosol | 6.1.1.12, 6.1.1.23 | - | -
Alanyl-tRNA synthetase | ATP + L-Alanine + tRNA(Ala) -> Diphosphate + AMP + L-Alanyl-tRNA(Ala) | cytosol | 6.1.1.7 | - | -
Asparaginyl-tRNA synthetase | ATP + L-Asparagine + tRNA(Asn) -> Diphosphate + AMP + L-Asparaginyl-tRNA(Asn) | cytosol | 6.1.1.22 | - | -
Arginyl-tRNA synthetase | ATP + L-Arginine + tRNA(Arg) -> Diphosphate + AMP + L-Arginyl-tRNA(Arg) | cytosol | 6.1.1.19 | - | -
Lysyl-tRNA synthetase | ATP + L-Lysine + tRNA(Lys) -> Diphosphate + AMP + L-Lysine-tRNA (Lys) | cytosol | 6.1.1.6 | - | -
Isoleucyl-tRNA synthetase | ATP + L-Isoleucine + tRNA(Ile) -> Diphosphate + AMP + L-Isoleucyl-tRNA(Ile) | cytosol | 6.1.1.5 | - | -
Leucyl-tRNA synthetase | ATP + L-Leucine + tRNA(Leu) -> Diphosphate + AMP + L-Leucyl-tRNA(Leu) | cytosol | 6.1.1.4 | - | -
Glycyl-tRNA synthetase | ATP + Glycine + tRNA(Gly) -> Diphosphate + AMP + Glycyl-tRNA(Gly) | cytosol | 6.1.1.14 | - | -
Histidyl-tRNA synthetase | ATP + L-Histidine + tRNA(His) -> Diphosphate + AMP + L-Histidyl-tRNA(His) | cytosol | 6.1.1.21 | - | -
Cysteinyl-tRNA synthetase | ATP + L-Cysteine + tRNA(Cys) -> Diphosphate + AMP + L-Cysteinyl-tRNA(Cys) | cytosol | 6.1.1.15, 6.1.1.16 | - | -
Methionyl-tRNA synthetase | ATP + L-Methionine + tRNA(Met) -> Diphosphate + AMP + L-Methionyl-tRNA (Met) | cytosol | 6.1.1.10 | - | -
Methionyl-tRNA formyltransferase | 10-Formyltetrahydrofolate + L-Methionyl-tRNA (Met) -> H+ + 5,6,7,8-Tetrahydrofolate + N-Formylmethionyl-tRNA | cytosol | 2.1.2.9 | - | -
tyrosyl-tRNA synthetase | ATP + L-Tyrosine + tRNA(Tyr) -> Diphosphate + AMP + L-Tyrosyl-tRNA(Tyr) | cytosol | 6.1.1.1 | - | -
Valyl-tRNA synthetase | ATP + L-Valine + tRNA(Val) -> Diphosphate + AMP + L-Valyl-tRNA(Val) | cytosol | 6.1.1.9 | - | -
Phenylalanyl-tRNA synthetase | ATP + L-Phenylalanine + tRNA(Phe) <-> Diphosphate + AMP + L-Phenylalanyl-tRNA(Phe) | cytosol | 6.1.1.20 | - | -